NP_bin_45_pep (JianfengLiu1/Biohydrogen_GEMs_iMeta): Purine and Pyrimidine Biosynthesis
Organism: an organism or community that the file does not name
22 reactions and 22 genes.
The model file names no subsystems; reactions are grouped by the subsystem or pathway that their identifiers have in BiGG, VMH, KEGG or MetaCyc, so a group may be only a fragment of its pathway.

- L-Aspartate + GTP + IMP -> N6-(1,2-Dicarboxyethyl)-AMP + GDP + 2 H+ + Phosphate in the cytosol. Adenylosuccinate synthase (EC 6.3.4.4), encoded by NP_bin_45_GM001663.
- N6-(1,2-Dicarboxyethyl)-AMP <-> AMP + Fumarate in the cytosol. Adenylsuccinate lyase (EC 4.3.2.2), encoded by NP_bin_45_GM001400.
- (S)-2-[5-Amino-1-(5-phospho-D-ribosyl)imidazole-4-carboxamido]succinate <-> 5-Amino-1-(5-Phospho-D-ribosyl)imidazole-4-carboxamide + Fumarate in the cytosol. Adenylosuccinate lyase (EC 4.3.2.2), encoded by NP_bin_45_GM001400.
- 10-Formyltetrahydrofolate + 5-Amino-1-(5-Phospho-D-ribosyl)imidazole-4-carboxamide <-> 5-Formamido-1-(5-phospho-D-ribosyl)imidazole-4-carboxamide + 5,6,7,8-Tetrahydrofolate in the cytosol. Phosphoribosylaminoimidazolecarboxamide formyltransferase (EC 2.1.2.3), encoded by NP_bin_45_GM001544.
- H2O + IMP <-> 5-Formamido-1-(5-phospho-D-ribosyl)imidazole-4-carboxamide in the cytosol. IMP cyclohydrolase (EC 2.1.2.3, 3.5.4.10), encoded by NP_bin_45_GM001544.
- 10-Formyltetrahydrofolate + N1-(5-Phospho-D-ribosyl)glycinamide <-> N2-Formyl-N1-(5-phospho-D-ribosyl)glycinamide + H+ + 5,6,7,8-Tetrahydrofolate in the cytosol. Phosphoribosylglycinamide formyltransferase (EC 2.1.2.2), encoded by NP_bin_45_GM001547.
- ATP + N2-Formyl-N1-(5-phospho-D-ribosyl)glycinamide + L-Glutamine + H2O -> ADP + 2-(Formamido)-N1-(5-phospho-D-ribosyl)acetamidine + L-Glutamate + 2 H+ + Phosphate in the cytosol. Phosphoribosylformylglycinamidine synthase (EC 6.3.5.3), encoded by NP_bin_45_GM000496 and NP_bin_45_GM000609.
- ATP + 2-(Formamido)-N1-(5-phospho-D-ribosyl)acetamidine -> ADP + 5-amino-1-(5-phospho-D-ribosyl)imidazole + H+ + Phosphate in the cytosol. Phosphoribosylaminoimidazole synthase (EC 6.3.3.1), encoded by NP_bin_45_GM000798.
- (S)-Dihydroorotate + Fumarate -> Orotate + Succinate in the cytosol. Fumarate dependent DHORD (EC 1.3.98.1), encoded by NP_bin_45_GM000678.
- Orotidine 5'-phosphate + Diphosphate <-> Orotate + 5-Phospho-alpha-D-ribose 1-diphosphate in the cytosol. Orotate phosphoribosyltransferase (EC 2.4.2.10), encoded by NP_bin_45_GM001676.
- L-Glutamine + H2O + 5-Phospho-alpha-D-ribose 1-diphosphate -> L-Glutamate + Diphosphate + 5-Phospho-beta-D-ribosylamine in the cytosol. Glutamine phosphoribosyldiphosphate amidotransferase (EC 2.4.2.14), encoded by NP_bin_45_GM000799.
- ATP + Glycine + 5-Phospho-beta-D-ribosylamine <-> ADP + N1-(5-Phospho-D-ribosyl)glycinamide + H+ + Phosphate in the cytosol. Phosphoribosylglycinamide synthase (EC 6.3.4.13), encoded by NP_bin_45_GM001662.
- L-Aspartate + Carbamoyl phosphate -> N-Carbamoyl-L-aspartate + H+ + Phosphate in the cytosol. Aspartate carbamoyltransferase (EC 2.1.3.2), encoded by NP_bin_45_GM001593.
- (S)-Dihydroorotate + H2O <-> N-Carbamoyl-L-aspartate + H+ in the cytosol. Dihydroorotase (EC 3.5.2.3), encoded by NP_bin_45_GM001594.
- ATP + L-Glutamine + H2O + UTP -> ADP + CTP + L-Glutamate + 2 H+ + Phosphate in the cytosol. CTP synthase (glutamine) (EC 6.3.4.2), encoded by NP_bin_45_GM000324.
- (S)-Dihydroorotate + Ubiquinone-8 -> Orotate + Ubiquinol-8 in the cytosol. Dihydoorotic acid dehydrogenase (quinone8), encoded by NP_bin_45_GM001765.
- (S)-Dihydroorotate + O2 -> Hydrogen peroxide + Orotate in the cytosol. Dihydoorotic acid dehydrogenase  irreversible (EC 1.3.99.11), encoded by NP_bin_45_GM000678 or NP_bin_45_GM001765.
- H2O + IMP + NAD+ -> H+ + NADH + Xanthosine 5'-phosphate in the cytosol. IMP dehydrogenase (EC 1.1.1.205), encoded by NP_bin_45_GM001135 or (NP_bin_45_GM001135 and NP_bin_45_GM001137).
- ATP + L-Glutamine + H2O + Xanthosine 5'-phosphate -> AMP + L-Glutamate + GMP + 2 H+ + Diphosphate in the cytosol. GMP synthase (EC 6.3.5.2), encoded by NP_bin_45_GM000444.
- H+ + Orotidine 5'-phosphate -> CO2 + UMP in the cytosol. Orotidine-5'-phosphate decarboxylase (EC 4.1.1.23), encoded by NP_bin_45_GM001598.
- 5-amino-1-(5-phospho-D-ribosyl)imidazole-4-carboxylate + L-Aspartate + ATP -> (S)-2-[5-Amino-1-(5-phospho-D-ribosyl)imidazole-4-carboxamido]succinate + ADP + H+ + Phosphate in the cytosol. Phosphoribosylaminoimidazolesuccinocarboxamide synthase (EC 6.3.2.6), encoded by NP_bin_45_GM001658.
- Alpha-D-Ribose 5-phosphate + Uracil <-> H2O + Pseudouridine 5 phosphate in the cytosol. YUMP synthetase, encoded by NP_bin_45_GM000126 or NP_bin_45_GM002024.